Branched chain amino acid degradation in an organism or community that the file does not name
Subsystem of yl_perox_manipulated (erik40021/Modeling_iGEM), a genome-scale metabolic model of an organism or community that the file does not name. It holds 4 reactions.

1. 2-Oxoisovalerate dehydrogenase
   NAD+ + Coenzyme_A + 4 Methyl 2 oxopentanoate => CO2 + Nicotinamide adenine dinucleotide reduced + 3-Methylbutanoyl-CoA  (cytoplasm)

2. isovaleryl-coa dehydrogenase, EC 1.3.8.4, 1.3.8.7, 1.3.99.10
   NAD+ + 3-Methylbutanoyl-CoA => H + Nicotinamide adenine dinucleotide reduced + 3-Methybut-2-enoyl-CoA  (cytoplasm)

3. 3-methylcrotonyl-coa carboxylase, EC 6.4.1.4
   ATP + Bicarbonate + 3-Methybut-2-enoyl-CoA => H + Phosphate + ADP + 3-Methylglutaconyl-CoA  (cytoplasm)

4. Methylglutaconyl-coa hydratase, EC 4.2.1.18
   H2O + 3-Methylglutaconyl-CoA => Hydroxymethylglutaryl_CoA  (cytoplasm)